Alanine and Aspartate Metabolism in Clostridium stercorarium subsp stercorarium DSM 8532
Subsystem of EMBL GEMs Clostridium stercorarium subsp stercorarium DSM 8532, a genome-scale metabolic model of Clostridium stercorarium subsp stercorarium DSM 8532. It holds 6 reactions and 8 genes.
The model file names no subsystems; reactions are grouped by the subsystem or pathway that their identifiers have in BiGG, VMH, KEGG or MetaCyc, so a group may be only a fragment of its pathway.

1. Alanine racemase, EC 5.1.1.1
   L-Alanine <-> D-Alanine  (cytosol)
   Genes: WP_015360147.1

2. L-alanine transaminase, EC 2.6.1.2
   2-Oxoglutarate + L-Alanine <-> L-Glutamate + Pyruvate  (cytosol)
   Genes: WP_015358621.1 or WP_015359357.1

3. Aspartate transaminase, EC 2.6.1.1
   2-Oxoglutarate + L-Aspartate <-> L-Glutamate + Oxaloacetate  (cytosol)
   Genes: WP_015358644.1 or WP_015358648.1 or WP_015359357.1

4. Asparagine synthase (glutamine-hydrolysing), EC 6.3.5.4
   L-Aspartate + ATP + L-Glutamine + H2O -> AMP + L-Asparagine + L-Glutamate + H+ + Diphosphate  (cytosol)
   Genes: WP_015359438.1

5. Asparagine synthetase, EC 6.3.1.1
   L-Aspartate + ATP + Ammonium -> AMP + L-Asparagine + H+ + Diphosphate  (cytosol)
   Genes: WP_015358324.1

6. L-aspartate oxidase, EC 1.4.3.2
   L-Aspartate + H2O + O2 -> Hydrogen peroxide + Ammonium + Oxaloacetate  (cytosol)
   Genes: WP_015360338.1